AGORA2 Helicobacter pylori MALT: Ubiquinone and other terpenoid-quinone biosynthesis
Organism: Helicobacter pylori MALT
19 reactions and 8 genes.
Reactions are grouped by the subsystem they have in other AGORA2 strains.

- 2-Demethylmenaquinone 8 + S-Adenosyl-L-methionine <-> S-Adenosyl-L-homocysteine + H+ + Menaquinone 8 in the cytoplasm. S-adenosylmethione:2-demthylmenaquinone methyltransferase (menaquinone 8), encoded by 1200324.3.84.peg.
- chorismate -> 3-[(1-Carboxyvinyl)oxy]benzoate + H2O in the cytoplasm. Chorismate dehydratase, encoded by 1200324.3.1413.peg.
- 3-[(1-Carboxyvinyl)oxy]benzoate + S-Adenosyl-L-methionine + H2O -> 6-Amino-6-deoxyfutalosine + Bicarbonate + L-methionine in the cytoplasm. Aminodeoxyfutalosine synthase, encoded by 1200324.3.1286.peg.
- 6-Amino-6-deoxyfutalosine + H2O -> Futalosinate + Ammonium in the cytoplasm. Aminodeoxyfutalosine deaminase, encoded by 1200324.3.314.peg.
- Futalosinate + H2O -> Dehypoxanthine futalosinate + Hypoxanthine in the cytoplasm. Futalosine hydrolase, encoded by 1200324.3.314.peg.
- S-Adenosyl-L-methionine + Dehypoxanthine futalosinate -> Cyclic dehypoxanthine futalosine + 5-Deoxyadenosine + H+ + L-methionine in the cytoplasm. Dehypoxanthine futalosine:S-adenosyl-L-methionine oxidoreductase (cyclizing), encoded by 1200324.3.1288.peg.
- Cyclic dehypoxanthine futalosine -> 1,4-dihydroxy-6-naphthoate + D-Glyceraldehyde in the cytoplasm. 1,4-dihydroxy-6-naphthoate synthase (predicted reaction), encoded by 1200324.3.380.peg.
- 1,4-dihydroxy-6-naphthoate + H+ + all-trans-Octaprenyl diphosphate -> 2-Demethylmenaquinol 8 + CO2 + Diphosphate in the cytoplasm. 1,4-dihydroxy-6-naphthoate octaprenyltransferase (predicted reaction), encoded by 1200324.3.782.peg or 1200324.3.1104.peg.
- 2-Demethylmenaquinol 8 + S-Adenosyl-L-methionine -> S-Adenosyl-L-homocysteine + H+ + Menaquinol 8 in the cytoplasm. S-adenosylmethione:2-demthylmenaquinole methyltransferase (menaquinone 8) (EC 2.1.1.163), no gene assigned.
- 6-Amino-6-deoxyfutalosine + H2O -> Adenine + Dehypoxanthine futalosinate + H+ in the cytoplasm. Aminodeoxyfutalosine nucleosidase, encoded by 1200324.3.314.peg.
- chorismate -> 4-hydroxybenzoate + Pyruvate in the cytoplasm. Chorismate pyruvate lyase (EC 4.1.3.40), no gene assigned.
- 4-hydroxybenzoate + all-trans-Octaprenyl diphosphate -> 3-Octaprenyl-4-hydroxybenzoate + Diphosphate in the cytoplasm. Hydroxybenzoate octaprenyltransferase (EC 2.5.1.39), no gene assigned.
- 3-Octaprenyl-4-hydroxybenzoate + H+ -> 2-Octaprenylphenol + CO2 in the cytoplasm. Octaprenyl-hydroxybenzoate decarboxylase (EC 4.1.1.-), no gene assigned.
- 2-Octaprenylphenol + 2 ATP + 3 H2O + NAD+ -> 2-Octaprenyl-6-hydroxyphenol + 2 ADP + 3 H+ + NADH + 2 phosphate in the cytoplasm. 2-Octaprenylphenol hydroxylase (anaerobic), no gene assigned.
- 2-Octaprenyl-6-hydroxyphenol + S-Adenosyl-L-methionine -> 2-Octaprenyl-6-methoxyphenol + S-Adenosyl-L-homocysteine + H+ in the cytoplasm. 2-octaprenyl-6-hydroxyphenol methylase (EC 2.1.1.222, 2.1.1.64), no gene assigned.
- 2-Octaprenyl-6-methoxyphenol + 2 ATP + 3 H2O + NAD+ -> 2-Octaprenyl-6-methoxy-1,4-benzoquinol + 2 ADP + 3 H+ + NADH + 2 phosphate in the cytoplasm. 2-octaprenyl-6-methoxyphenol hydroxylase (anaerobic) (EC 1.14.13.-), no gene assigned.
- 2-Octaprenyl-6-methoxy-1,4-benzoquinol + S-Adenosyl-L-methionine -> 2-Octaprenyl-3-methyl-6-methoxy- 1,4-benzoquinol + S-Adenosyl-L-homocysteine + H+ in the cytoplasm. 2-Octaprenyl-6-methoxy-benzoquinol methylase (EC 2.1.1.201), no gene assigned.
- 2-Octaprenyl-3-methyl-6-methoxy- 1,4-benzoquinol + 2 ATP + 3 H2O + NAD+ -> 2-Octaprenyl-3-methyl-5-hydroxy-6-methoxy-1,4-benzoquinol + 2 ADP + 3 H+ + NADH + 2 phosphate in the cytoplasm. 2-Octaprenyl-3-methyl-6-methoxy-1,4-benzoquinol hydroxylase (anaerobic) (EC 1.14.13.-), no gene assigned.
- 2-Octaprenyl-3-methyl-5-hydroxy-6-methoxy-1,4-benzoquinol + S-Adenosyl-L-methionine -> S-Adenosyl-L-homocysteine + H+ + Ubiquinol-8 in the cytoplasm. 3-Dimethylubiquinonol 3-methyltransferase (EC 2.1.1.64), no gene assigned.

Genes: 1200324.3.314.peg, 1200324.3.1286.peg, 1200324.3.84.peg, 1200324.3.1413.peg, 1200324.3.782.peg, 1200324.3.1104.peg, 1200324.3.380.peg, 1200324.3.1288.peg